Thiamine metabolism in Latilactobacillus sakei
Subsystem of Lactobacillus sakei strain RI-403 (Tjmoutinho/Lactobacillus), a genome-scale metabolic model of Latilactobacillus sakei. It holds 7 reactions and 8 genes.
The model file names no subsystems; reactions are grouped by the subsystem or pathway that their identifiers have in BiGG, VMH, KEGG or MetaCyc, so a group may be only a fragment of its pathway.

1. ATP:thiamine diphosphotransferase (rxn00440_c), EC 2.7.6.2
   ATP + Thiamin ⇌ AMP + TPP + H+  (cytosol)
   Genes: 1599__SBML_DOT&SBML_DOT__peg_._231

2. ATP:thiamin-phosphate phosphotransferase (rxn00438_c), EC 2.7.4.16
   ATP + H+ + Thiamine phosphate ⇌ ADP + TPP  (cytosol)
   Genes: 1599__SBML_DOT&SBML_DOT__peg_._1465

3. Thiamin hydrolase (rxn01537_c), EC 3.5.99.2
   H2O + Thiamin → H+ + Toxopyrimidine + 4-Methyl-5--2-hydroxyethyl-thiazole  (cytosol)
   Genes: 1599__SBML_DOT&SBML_DOT__peg_._1275 or 1599__SBML_DOT&SBML_DOT__peg_._1823

4. ATP:4-amino-5-hydroxymethyl-2-methylpyrimidine 5-phosphotransferase (rxn02484_c), EC 2.7.1.49
   ATP + Toxopyrimidine ⇌ ADP + H+ + 4-Amino-5-phosphomethyl-2-methylpyrimidine  (cytosol)
   Genes: 1599__SBML_DOT&SBML_DOT__peg_._1386 or 1599__SBML_DOT&SBML_DOT__peg_._1579

5. ATP:4-amino-2-methyl-5-phosphomethylpyrimidine phosphotransferase (rxn03108_c), EC 2.7.4.7
   ATP + H+ + 4-Amino-5-phosphomethyl-2-methylpyrimidine ⇌ ADP + 4-Amino-2-methyl-5-diphosphomethylpyrimidine  (cytosol)
   Genes: 1599__SBML_DOT&SBML_DOT__peg_._1386 or 1599__SBML_DOT&SBML_DOT__peg_._1579

6. 2-methyl-4-amino-5-hydroxymethylpyrimidine-diphosphate:4-methyl-5-(2-phosphoethyl)-thiazole 2-methyl-4-aminopyridine-5-methenyltransferase (rxn02305_c), EC 2.5.1.3
   4-Methyl-5--2-phosphoethyl-thiazole + 4-Amino-2-methyl-5-diphosphomethylpyrimidine ⇌ PPi + Thiamine phosphate  (cytosol)
   Genes: 1599__SBML_DOT&SBML_DOT__peg_._1580

7. ATP:4-methyl-5-(2-hydroxyethyl)-thiazole 2-phosphotransferase (rxn03075_c), EC 2.7.1.50
   ATP + 4-Methyl-5--2-hydroxyethyl-thiazole ⇌ ADP + H+ + 4-Methyl-5--2-phosphoethyl-thiazole  (cytosol)
   Genes: 1599__SBML_DOT&SBML_DOT__peg_._1578

Genes: 1599__SBML_DOT&SBML_DOT__peg_._1580, 1599__SBML_DOT&SBML_DOT__peg_._1386, 1599__SBML_DOT&SBML_DOT__peg_._1579, 1599__SBML_DOT&SBML_DOT__peg_._231, 1599__SBML_DOT&SBML_DOT__peg_._1275, 1599__SBML_DOT&SBML_DOT__peg_._1823, 1599__SBML_DOT&SBML_DOT__peg_._1578, 1599__SBML_DOT&SBML_DOT__peg_._1465